One subsystem of GCA_900537995.1 (dienerlab/2026_strain_course), a genome-scale metabolic model of an organism or community that the file does not name: 18 reactions and 5 genes.

1. L-Glutamate:NAD+ oxidoreductase (deaminating), EC 1.4.1.3
   H2O + NAD + L-Glutamate <=> H+ + NH3 + 2-Oxoglutarate + NADH  (cytosol)
   Genes: LR027880_1_326
   KEGG R00243; MetaNetX MNXR100085

2. acetyl-CoA:oxaloacetate C-acetyltransferase (thioester-hydrolysing), EC 2.3.3.3, 2.3.3.16, 2.3.3.1
   H2O + Acetyl-CoA + Oxaloacetate => H+ + CoA + Citrate  (cytosol)
   Genes: LR027880_1_1951
   KEGG R00351; MetaNetX MNXR96920

3. citrate hydroxymutase, EC 4.2.1.3
   Citrate <=> Isocitrate  (cytosol)
   Genes: LR027880_1_3829
   KEGG R01324; MetaNetX MNXR95384

4. Isocitrate:NADP+ oxidoreductase (decarboxylating), EC 1.1.1.42
   NADP + Isocitrate => CO2 + NADPH + 2-Oxoglutarate  (cytosol)
   Genes: LR027880_1_1949
   KEGG R00267; MetaNetX MNXR100781

5. Isocitrate:NADP+ oxidoreductase (decarboxylating), EC 1.1.1.42
   NADP + Isocitrate <=> H+ + NADPH + Oxalosuccinate  (cytosol)
   Genes: LR027880_1_1949
   KEGG R01899; MetaNetX MNXR105340

6. oxalosuccinate carboxy-lyase (2-oxoglutarate-forming), EC 1.1.1.42
   H+ + Oxalosuccinate => CO2 + 2-Oxoglutarate  (cytosol)
   Genes: LR027880_1_1949
   KEGG R00268; MetaNetX MNXR105305

7. Isocitrate:NADP+ oxidoreductase, EC 1.1.1.42
   NADP + D-threo-Isocitric acid <=> H+ + NADPH + Oxalosuccinate  (cytosol)
   Genes: LR027880_1_1949

8. Isocitrate:NADP+ oxidoreductase, EC 1.1.1.42
   NADP + D-erythro-Isocitric acid <=> H+ + NADPH + Oxalosuccinate  (cytosol)
   Genes: LR027880_1_1949

9. isocitrate hydro-lyase (cis-aconitate-forming), EC 4.2.1.3
   Isocitrate <=> H2O + cis-Aconitate  (cytosol)
   Genes: LR027880_1_3829
   KEGG R01900; MetaNetX MNXR95387

10. citrate hydro-lyase (cis-aconitate-forming), EC 4.2.1.3
   Citrate <=> H2O + cis-Aconitate  (cytosol)
   Genes: LR027880_1_3829
   KEGG R01325; MetaNetX MNXR95386

11. isocitrate hydro-lyase (cis-aconitate-forming), EC 4.2.1.3
   D-threo-Isocitric acid <=> H2O + cis-Aconitate  (cytosol)
   Genes: LR027880_1_3829

12. isocitrate hydro-lyase (cis-aconitate-forming), EC 4.2.1.3
   D-erythro-Isocitric acid <=> H2O + cis-Aconitate  (cytosol)
   Genes: LR027880_1_3829

13. citrate hydroxymutase, EC 4.2.1.3
   Citrate <=> D-threo-Isocitric acid  (cytosol)
   Genes: LR027880_1_3829

14. Isocitrate:NADP+ oxidoreductase (decarboxylating), EC 1.1.1.42
   NADP + D-threo-Isocitric acid => CO2 + NADPH + 2-Oxoglutarate  (cytosol)
   Genes: LR027880_1_1949

15. citrate hydroxymutase, EC 4.2.1.3
   Citrate <=> D-erythro-Isocitric acid  (cytosol)
   Genes: LR027880_1_3829

16. Isocitrate:NADP+ oxidoreductase (decarboxylating), EC 1.1.1.42
   NADP + D-erythro-Isocitric acid => CO2 + NADPH + 2-Oxoglutarate  (cytosol)
   Genes: LR027880_1_1949

17. Propanoyl-CoA:carbon-dioxide ligase (ADP-forming), EC 6.4.1.3
   ATP + H2CO3 + Propionyl-CoA => Phosphate + H+ + ADP + D-methylmalonyl-CoA  (cytosol)
   Genes: LR027880_1_2073
   KEGG R01859; MetaNetX MNXR103100

18. butanoyl-CoA:carbon-dioxide ligase (ADP-forming), EC 6.4.1.3
   4 H+ + ATP + H2CO3 + Butyryl-CoA => Phosphate + ADP + Ethylmalonyl-CoA  (cytosol)
   Genes: LR027880_1_2073
   KEGG R08924; MetaNetX MNXR112415

Genes: LR027880_1_326, LR027880_1_1949, LR027880_1_1951, LR027880_1_3829, LR027880_1_2073

Subsystem: methylaspartate cycle